model_Tgondii_sampler (BioSystemsUM/merlinv4_paper): Carbon metabolism
Organism: Toxoplasma gondii ME49
60 reactions and 86 genes.

- Oxygen + Propanoyl-CoA <-> Propenoyl-CoA + Hydrogen peroxide in the inside. Propanoyl-CoA + Oxygen <=> Propenoyl-CoA + Hydrogen peroxide (EC 1.3.3.6), encoded by TGME49_247500 or TGME49_315480. KEGG R12356.
- 3-Hydroxypropionyl-CoA <-> H2O + Propenoyl-CoA in the inside. 3-Hydroxypropionyl-CoA <=> Propenoyl-CoA + H2O (EC 4.2.1.116, 4.2.1.17), encoded by TGME49_317705. KEGG R03045.
- 2-Phospho-D-glycerate <-> 3-Phospho-D-glycerate in the inside. 2-Phospho-D-glycerate <=> 3-Phospho-D-glycerate (EC 5.4.2.12, 5.4.2.11), encoded by PGMII. KEGG R01518.
- NAD+ + 3-Phospho-D-glycerate <-> 3-Phosphonooxypyruvate + H+ + NADH in the inside. 3-Phospho-D-glycerate + NAD+ <=> 3-Phosphonooxypyruvate + NADH + H+ (EC 1.1.1.95), encoded by TGME49_239820. KEGG R01513.
- O-Phospho-L-serine + 2-Oxoglutarate <-> 3-Phosphonooxypyruvate + L-Glutamate in the inside. O-Phospho-L-serine + 2-Oxoglutarate <=> 3-Phosphonooxypyruvate + L-Glutamate (EC 2.6.1.52), encoded by TGME49_218780. KEGG R04173.
- L-Glutamate + H2O + NADP+ <-> H+ + Ammonia + NADPH + 2-Oxoglutarate in the inside. L-Glutamate + NADP+ + H2O <=> 2-Oxoglutarate + Ammonia + NADPH + H+ (EC 1.4.1.4, 1.4.1.3, 1.4.1.13), encoded by TGME49_293180. KEGG R00248.
- NAD+ + 2-Oxoglutarate + CoA <-> H+ + NADH + Succinyl-CoA + CO2 in the inside. 2-Oxoglutarate + CoA + NAD+ <=> Succinyl-CoA + CO2 + NADH + H+ (EC 1.2.4.2, 2.3.1.61, 1.8.1.4), encoded by TGME49_244200 or TGME49_202120 or TGME49_201900 or PDHE3I or TGME49_219550 or TGME49_285680 or PDHE3II. KEGG R08549.
- ATP + Succinate + CoA <-> ADP + Orthophosphate + Succinyl-CoA in the inside. ATP + Succinate + CoA <=> ADP + Orthophosphate + Succinyl-CoA (EC 6.2.1.5), encoded by TGME49_309752 and SCSA. KEGG R00405.
- L-Aspartate + 2-Oxoglutarate <-> L-Glutamate + Oxaloacetate in the inside. L-Aspartate + 2-Oxoglutarate <=> Oxaloacetate + L-Glutamate (EC 2.6.1.1), encoded by TGME49_314295 or TGME49_248600. KEGG R00355.
- Glycine + 2-Oxoglutarate <-> L-Glutamate + Glyoxylate in the inside. Glycine + 2-Oxoglutarate <=> Glyoxylate + L-Glutamate (EC 2.6.1.44, 2.6.1.4), encoded by TGME49_264030. KEGG R00372.
- L-Alanine + 2-Oxoglutarate <-> L-Glutamate + Pyruvate in the inside. L-Alanine + 2-Oxoglutarate <=> Pyruvate + L-Glutamate (EC 2.6.1.2), encoded by TGME49_264030. KEGG R00258.
- NAD+ + Pyruvate + CoA <-> H+ + NADH + CO2 + Acetyl-CoA in the inside. Pyruvate + CoA + NAD+ <=> Acetyl-CoA + CO2 + NADH + H+ (EC 1.2.4.1, 2.3.1.12, 1.8.1.4), encoded by PDHE2 or PDHE1B or PDHE1A or TGME49_201900 or PDHE3II or PDHE3I. KEGG R00209.
- ATP + HCO3- + Acetyl-CoA <-> ADP + Malonyl-CoA + Orthophosphate in the inside. ATP + Acetyl-CoA + HCO3- <=> ADP + Orthophosphate + Malonyl-CoA (EC 6.4.1.2), encoded by ACC1 or ACC2. KEGG R00742.
- Acetate + ATP + CoA <-> Diphosphate + AMP + Acetyl-CoA in the inside. ATP + Acetate + CoA <=> AMP + Diphosphate + Acetyl-CoA (EC 6.2.1.1), encoded by TGME49_232580 or TGME49_266640. KEGG R00235.
- NADP+ + 3-Oxopropanoate + CoA <-> H+ + NADPH + CO2 + Acetyl-CoA in the inside. 3-Oxopropanoate + CoA + NADP+ <=> Acetyl-CoA + CO2 + NADPH + H+ (EC 1.2.1.18), encoded by TGME49_311370. KEGG R00706.
- NAD+ + 3-Oxopropanoate + CoA <-> H+ + NADH + CO2 + Acetyl-CoA in the inside. 3-Oxopropanoate + CoA + NAD+ <=> Acetyl-CoA + CO2 + NADH + H+ (EC 1.2.1.27, 1.2.1.18), encoded by TGME49_311370 or TGME49_311370 or TGME49_311375. KEGG R00705.
- 2 Acetyl-CoA <-> Acetoacetyl-CoA + CoA in the inside. 2 Acetyl-CoA <=> CoA + Acetoacetyl-CoA (EC 2.3.1.9, 2.3.1.16), encoded by TGME49_273740 or TGME49_301120. KEGG R00238.
- NADP+ + (S)-3-Hydroxybutanoyl-CoA <-> H+ + Acetoacetyl-CoA + NADPH in the inside. (S)-3-Hydroxybutanoyl-CoA + NADP+ <=> Acetoacetyl-CoA + NADPH + H+ (EC 1.1.1.157), encoded by TGME49_232090. KEGG R01976.
- ATP + Citrate + CoA <-> ADP + Orthophosphate + Oxaloacetate + Acetyl-CoA in the inside. ATP + Citrate + CoA <=> ADP + Orthophosphate + Acetyl-CoA + Oxaloacetate (EC 2.3.3.8), encoded by TGME49_223840. KEGG R00352.
- ATP + Oxaloacetate <-> Phosphoenolpyruvate + ADP + CO2 in the inside. ATP + Oxaloacetate <=> ADP + Phosphoenolpyruvate + CO2 (EC 4.1.1.49), encoded by TGME49_289930 or TGME49_289650. KEGG R00341.
- 2-Phospho-D-glycerate <-> Phosphoenolpyruvate + H2O in the inside. 2-Phospho-D-glycerate <=> Phosphoenolpyruvate + H2O (EC 4.2.1.11), encoded by TGME49_268850 or TGME49_268860. KEGG R00658.
- ATP + Pyruvate <-> Phosphoenolpyruvate + ADP in the inside. ATP + Pyruvate <=> ADP + Phosphoenolpyruvate (EC 2.7.1.40), encoded by PYKII or PYKI. KEGG R00200.
- NAD+ + (S)-Malate <-> H+ + NADH + Oxaloacetate in the inside. (S)-Malate + NAD+ <=> Oxaloacetate + NADH + H+ (EC 1.1.1.37, 1.1.1.299), encoded by LDH2 or MDH or LDH1. KEGG R00342.
- ATP + Pyruvate + HCO3- <-> ADP + Orthophosphate + Oxaloacetate in the inside. ATP + Pyruvate + HCO3- <=> ADP + Orthophosphate + Oxaloacetate (EC 6.4.1.1), encoded by TGME49_284190. KEGG R00344.
- NADP+ + Isocitrate <-> H+ + NADPH + 2-Oxoglutarate + CO2 in the inside. Isocitrate + NADP+ <=> 2-Oxoglutarate + CO2 + NADPH + H+ (EC 1.1.1.42), encoded by TGME49_266760 or TGME49_313140. KEGG R00267.
- ATP + 3-Phospho-D-glycerate <-> ADP + 3-Phospho-D-glyceroyl phosphate in the inside. ATP + 3-Phospho-D-glycerate <=> ADP + 3-Phospho-D-glyceroyl phosphate (EC 2.7.2.3), encoded by PGKII or PGKI. KEGG R01512.
- NAD+ + Orthophosphate + D-Glyceraldehyde 3-phosphate <-> H+ + NADH + 3-Phospho-D-glyceroyl phosphate in the inside. D-Glyceraldehyde 3-phosphate + Orthophosphate + NAD+ <=> 3-Phospho-D-glyceroyl phosphate + NADH + H+ (EC 1.2.1.59, 1.2.1.12), encoded by GAPDH2 or GAPDH1. KEGG R01061.
- H2O + D-Fructose 1,6-bisphosphate <-> D-Fructose 6-phosphate + Orthophosphate in the inside. D-Fructose 1,6-bisphosphate + H2O <=> D-Fructose 6-phosphate + Orthophosphate (EC 3.1.3.11), encoded by TGME49_247510 or TGME49_205380. KEGG R00762.
- D-Fructose 6-phosphate + D-Glyceraldehyde 3-phosphate <-> D-Xylulose 5-phosphate + D-Erythrose 4-phosphate in the inside. D-Fructose 6-phosphate + D-Glyceraldehyde 3-phosphate <=> D-Erythrose 4-phosphate + D-Xylulose 5-phosphate (EC 2.2.1.1), encoded by TGME49_318310. KEGG R01067.
- D-Ribulose 5-phosphate <-> D-Xylulose 5-phosphate in the inside. D-Ribulose 5-phosphate <=> D-Xylulose 5-phosphate (EC 5.1.3.1), encoded by TGME49_247670. KEGG R01529.
- Sedoheptulose 7-phosphate + D-Glyceraldehyde 3-phosphate <-> D-Xylulose 5-phosphate + D-Ribose 5-phosphate in the inside. Sedoheptulose 7-phosphate + D-Glyceraldehyde 3-phosphate <=> D-Ribose 5-phosphate + D-Xylulose 5-phosphate (EC 2.2.1.1), encoded by TGME49_318310. KEGG R01641.
- D-Ribose 5-phosphate <-> D-Ribulose 5-phosphate in the inside. D-Ribose 5-phosphate <=> D-Ribulose 5-phosphate (EC 5.3.1.6), encoded by TGME49_239310. KEGG R01056.
- NADP+ + 6-Phospho-D-gluconate <-> H+ + NADPH + D-Ribulose 5-phosphate + CO2 in the inside. 6-Phospho-D-gluconate + NADP+ <=> D-Ribulose 5-phosphate + CO2 + NADPH + H+ (EC 1.1.1.44, 1.1.1.351), encoded by TGME49_307850 or TGME49_242600. KEGG R01528.
- ATP + D-Ribose 5-phosphate <-> AMP + 5-Phospho-alpha-D-ribose 1-diphosphate in the inside. ATP + D-Ribose 5-phosphate <=> AMP + 5-Phospho-alpha-D-ribose 1-diphosphate (EC 2.7.6.1), encoded by TGME49_284580 or TGME49_220100. KEGG R01049.
- beta-D-Fructose 6-phosphate + D-Glyceraldehyde 3-phosphate <-> D-Xylulose 5-phosphate + D-Erythrose 4-phosphate in the inside. beta-D-Fructose 6-phosphate + D-Glyceraldehyde 3-phosphate <=> D-Erythrose 4-phosphate + D-Xylulose 5-phosphate (EC 2.2.1.1), encoded by TGME49_318310 or TGME49_318300. KEGG R01830.
- Sedoheptulose 7-phosphate + D-Glyceraldehyde 3-phosphate <-> beta-D-Fructose 6-phosphate + D-Erythrose 4-phosphate in the inside. Sedoheptulose 7-phosphate + D-Glyceraldehyde 3-phosphate <=> D-Erythrose 4-phosphate + beta-D-Fructose 6-phosphate (EC 2.2.1.2), encoded by TGME49_229360. KEGG R01827.
- Sedoheptulose 1,7-bisphosphate <-> Glycerone phosphate + D-Erythrose 4-phosphate in the inside. Sedoheptulose 1,7-bisphosphate <=> Glycerone phosphate + D-Erythrose 4-phosphate (EC 4.1.2.13), encoded by TGME49_321900 or TGME49_236050 or TGME49_236040. KEGG R01829.
- D-Glyceraldehyde 3-phosphate <-> Glycerone phosphate in the inside. D-Glyceraldehyde 3-phosphate <=> Glycerone phosphate (EC 5.3.1.1), encoded by TPI-II or TPI-I. KEGG R01015.
- beta-D-Fructose 1,6-bisphosphate <-> Glycerone phosphate + D-Glyceraldehyde 3-phosphate in the inside. beta-D-Fructose 1,6-bisphosphate <=> Glycerone phosphate + D-Glyceraldehyde 3-phosphate (EC 4.1.2.13), encoded by TGME49_321900 or TGME49_236050 or TGME49_236040. KEGG R01070.
- D-Fructose 1,6-bisphosphate <-> Glycerone phosphate + D-Glyceraldehyde 3-phosphate in the inside. D-Fructose 1,6-bisphosphate <=> Glycerone phosphate + D-Glyceraldehyde 3-phosphate (EC 4.1.2.13), encoded by TGME49_321900 or TGME49_236050 or TGME49_236040. KEGG R01068.
- H2O + beta-D-Fructose 1,6-bisphosphate <-> beta-D-Fructose 6-phosphate + Orthophosphate in the inside. beta-D-Fructose 1,6-bisphosphate + H2O <=> beta-D-Fructose 6-phosphate + Orthophosphate (EC 3.1.3.11), encoded by TGME49_247510 or TGME49_205380. KEGG R04780.
- alpha-D-Glucose 6-phosphate <-> beta-D-Fructose 6-phosphate in the inside. alpha-D-Glucose 6-phosphate <=> beta-D-Fructose 6-phosphate (EC 5.3.1.9), encoded by GPI. KEGG R02740.
- H2O + Sedoheptulose 1,7-bisphosphate <-> Orthophosphate + Sedoheptulose 7-phosphate in the inside. Sedoheptulose 1,7-bisphosphate + H2O <=> Sedoheptulose 7-phosphate + Orthophosphate (EC 3.1.3.11, 3.1.3.37), encoded by TGME49_247510 or TGME49_205380 or TGME49_235700. KEGG R01845.
- alpha-D-Glucose + ATP <-> ADP + alpha-D-Glucose 6-phosphate in the inside. ATP + alpha-D-Glucose <=> ADP + alpha-D-Glucose 6-phosphate (EC 2.7.1.2, 2.7.1.1), encoded by TGME49_265450. KEGG R01786.
- Formaldehyde + Glutathione <-> S-(Hydroxymethyl)glutathione in the inside. Glutathione + Formaldehyde <=> S-(Hydroxymethyl)glutathione (EC 4.4.1.22), no gene assigned. KEGG R06982.
- NAD+ + S-(Hydroxymethyl)glutathione <-> H+ + S-Formylglutathione + NADH in the inside. S-(Hydroxymethyl)glutathione + NAD+ <=> S-Formylglutathione + NADH + H+ (EC 1.1.1.284), encoded by TGME49_311780. KEGG R06983.
- beta-D-Glucose 6-phosphate + NADP+ <-> D-Glucono-1,5-lactone 6-phosphate + H+ + NADPH in the inside. beta-D-Glucose 6-phosphate + NADP+ <=> D-Glucono-1,5-lactone 6-phosphate + NADPH + H+ (EC 1.1.1.49, 1.1.1.363), encoded by TGME49_294200. KEGG R02736.
- (S)-Malate <-> H2O + Fumarate in the inside. (S)-Malate <=> Fumarate + H2O (EC 4.2.1.2), encoded by TGME49_267330. KEGG R01082.
- 3-Hydroxypropanoate + CoA <-> H2O + 3-Hydroxypropionyl-CoA in the inside. 3-Hydroxypropanoate + CoA <=> 3-Hydroxypropionyl-CoA + H2O (EC 3.1.2.4), encoded by TGME49_294190 or TGME49_224090. KEGG R03158.
- 2 Hydrogen peroxide <-> 2 H2O + Oxygen in the inside. 2 Hydrogen peroxide <=> Oxygen + 2 H2O (EC 1.11.1.21, 1.11.1.6), encoded by TGME49_232250. KEGG R00009.
- D-Glycerate + NAD+ <-> H+ + NADH + Hydroxypyruvate in the inside. D-Glycerate + NAD+ <=> Hydroxypyruvate + NADH + H+ (EC 1.1.1.81, 1.1.1.29, 1.1.1.26), encoded by TGME49_214760. KEGG R01388.
- Citrate <-> Isocitrate in the inside. Citrate <=> Isocitrate (EC 4.2.1.3), encoded by TGME49_226730. KEGG R01324.
- (S)-3-Hydroxybutanoyl-CoA <-> H2O + Crotonoyl-CoA in the inside. (S)-3-Hydroxybutanoyl-CoA <=> Crotonoyl-CoA + H2O (EC 4.2.1.17), encoded by TGME49_317705 or TGME49_242390. KEGG R03026.
- Butanoyl-CoA + FAD <-> Crotonoyl-CoA + FADH2 in the inside. Butanoyl-CoA + FAD <=> FADH2 + Crotonoyl-CoA (EC 1.3.8.1, 1.3.8.7, 1.3.3.6), encoded by TGME49_315480 or TGME49_247500. KEGG R01175.
- Hydrogen sulfide + O-Acetyl-L-serine <-> Acetate + L-Cysteine in the inside. O-Acetyl-L-serine + Hydrogen sulfide <=> L-Cysteine + Acetate (EC 2.5.1.65, 2.5.1.47), encoded by TGME49_259180 or TGME49_312930 or TGME49_278910. KEGG R00897.
- H2O + O-Phospho-L-serine <-> L-Serine + Orthophosphate in the inside. O-Phospho-L-serine + H2O <=> L-Serine + Orthophosphate (EC 3.1.3.3), encoded by TGME49_222900. KEGG R00582.
- Glycine + H2O + 5,10-Methylenetetrahydrofolate <-> L-Serine + Tetrahydrofolate in the inside. 5,10-Methylenetetrahydrofolate + Glycine + H2O <=> Tetrahydrofolate + L-Serine (EC 2.1.2.1), encoded by TGME49_234190. KEGG R00945.
- Glycine + NAD+ + Tetrahydrofolate <-> H+ + Ammonia + NADH + CO2 + 5,10-Methylenetetrahydrofolate in the inside. Glycine + Tetrahydrofolate + NAD+ <=> 5,10-Methylenetetrahydrofolate + Ammonia + CO2 + NADH + H+ (EC 1.4.4.2, 2.1.2.10, 1.8.1.4), encoded by PDHE3I or TGME49_201900 or TGME49_283820 or PDHE3II or TGME49_237470. KEGG R01221.
- NADP+ + 5,10-Methylenetetrahydrofolate <-> 5,10-Methenyltetrahydrofolate + NADPH in the inside. 5,10-Methylenetetrahydrofolate + NADP+ <=> 5,10-Methenyltetrahydrofolate + NADPH (EC 1.5.1.5), encoded by TGME49_257625. KEGG R01220.
- H2O + 2-Phosphoglycolate <-> Glycolate + Orthophosphate in the inside. 2-Phosphoglycolate + H2O <=> Glycolate + Orthophosphate (EC 3.1.3.18), encoded by TGME49_289980 or TGME49_209870. KEGG R01334.

Genes: TGME49_247500, TGME49_315480, ACC1, ACC2, PDHE3I, TGME49_201900, TGME49_283820, PDHE3II, TGME49_237470, PGMII, TGME49_232580, TGME49_266640, TGME49_257625, TGME49_289930, TGME49_289650, TGME49_317705, TGME49_244200, TGME49_202120, TGME49_219550, TGME49_285680, LDH2, MDH, LDH1, PDHE2, PDHE1B, PDHE1A, TGME49_311370, TPI-II, TPI-I, TGME49_311780, TGME49_247510, TGME49_205380, TGME49_235700, TGME49_321900, TGME49_236050, TGME49_236040, TGME49_284190, TGME49_265450, TGME49_229360, TGME49_239310, TGME49_239820, TGME49_294200, TGME49_293180, PGKII, PGKI, TGME49_247670, TGME49_309752, SCSA, TGME49_311375, TGME49_307850, TGME49_242600, TGME49_267330, TGME49_294190, TGME49_224090, TGME49_318310, TGME49_232250, TGME49_314295, TGME49_248600, TGME49_214760, TGME49_264030, TGME49_232090, TGME49_234190, GPI, TGME49_268850, TGME49_268860, TGME49_226730, TGME49_242390, TGME49_318300, PYKII, PYKI, TGME49_218780, TGME49_273740, TGME49_301120, TGME49_259180, TGME49_312930, TGME49_278910, TGME49_223840, TGME49_222900, GAPDH2, GAPDH1, TGME49_266760, TGME49_313140, TGME49_284580, TGME49_220100, TGME49_289980, TGME49_209870